One subsystem of AGORA2 Salmonella enterica subsp enterica serovar Typhi str Ty21a, a genome-scale metabolic model of Salmonella enterica subsp enterica serovar Typhi str Ty21a, version 2.01: 10 reactions and 12 genes.

- D-2,3-Diketo 4-deoxy-epi-inositol + H2O -> 5-Deoxy glucuronic acid + H+ in the cytosol. D-2,3-Dikety 4-deoxy-epi-inisitol dehydratase (EC 3.7.1.22), encoded by TY21A_RS04275.
- H2O + 1-phosphatidyl-1D-myo-inositol 3,4-bisphosphate(5-) -> 1-phosphatidyl-1D-myo-inositol 3-phosphate(3-) + phosphate in the cytosol. 1-Phosphatidyl-1D-Myo-Inositol-3, 4-Bisphosphate 4-Phosphohydrolase (EC 3.1.3.66), encoded by TY21A_RS22710.
- ATP + 1D-myo-inositol 1,4,5-trisphosphate(6-) -> ADP + H+ + 1D-myo-inositol 1,3,4,5-tetrakisphosphate(8-) in the cytosol. Inositol-1, 4, 5-Trisphosphate 3-Kinase, encoded by TY21A_RS09965 or WP_000561698.1.
- H2O + 1D-myo-inositol 1-phosphate(2-) -> myo-inositol + phosphate in the cytosol. Myo-Inositol 1-Phosphatase (EC 3.1.3.25), encoded by TY21A_RS01565.
- H2O + 1D-myo-Inositol 3,4-bisphosphate -> 1D-myo-inositol 3-phosphate(2-) + phosphate in the cytosol. Inositol-3, 4-Bisphosphate 4-Phosphatase (EC 3.1.3.66), encoded by TY21A_RS22710.
- H2O + 1D-myo-inositol 3-phosphate(2-) -> myo-inositol + phosphate in the cytosol. Myo-Inositol 3-Phosphatase (EC 3.1.3.25), encoded by TY21A_RS01565.
- H2O + 1D-myo-inositol 4-phosphate(2-) -> myo-inositol + phosphate in the cytosol. Myo-Inositol 4-Phosphatase (EC 3.1.3.25), encoded by TY21A_RS01565.
- H2O + myo-inositol hexakisphosphate(12-) <-> myo-inositol 1,3,4,5,6-pentakisphosphate(10-) + phosphate in the cytosol. myo-Inositol-hexakisphosphate 6-phosphohydrolase, encoded by TY21A_RS03350 or WP_001132983.1 or TY21A_RS23520 or TY21A_RS25340.
- H2O + 1-phosphatidyl-1D-myo-inositol 3,4,5-trisphosphate(7-) <-> phosphatidylinositol 4,5-bisphosphate + phosphate in the cytosol. Phosphatidylinositol-3,4,5-trisphosphate 3-phosphohydrolase, encoded by WP_000948794.1.
- ATP + 1-phosphatidyl-1D-myo-inositol 4-phosphate(3-) <-> ADP + H+ + phosphatidylinositol 4,5-bisphosphate in the cytosol. ATP:1-phosphatidyl-1D-myo-inositol-4-phosphate 5-phosphotransferase, encoded by WP_000983569.1 or WP_000818621.1.

Genes: TY21A_RS04275, TY21A_RS22710, TY21A_RS09965, WP_000561698.1, TY21A_RS01565, TY21A_RS03350, WP_001132983.1, TY21A_RS23520, TY21A_RS25340, WP_000948794.1, WP_000983569.1, WP_000818621.1

Subsystem: Inositol phosphate metabolism